A KEGG organism pathway
Organism: Geobacillus sp. 12AMOR1 (Prokaryotes > Bacteria > Bacilli > Geobacillus)
Genes are placed on KEGG's reference pathway by orthology. The organism may not use every step.

Reactions
  (S)-2-Hydroxyglutarate => 2-Oxoglutarate. (S)-2-Hydroxyglutarate + Quinone <=> 2-Oxoglutarate + Hydroquinone (R12217, EC 1.1.5.13). Catalysed by (S)-2-hydroxyglutarate dehydrogenase: lhgO (GARCT_00706).
  Acetoacetyl-CoA => Acetyl-CoA. 2 Acetyl-CoA <=> CoA + Acetoacetyl-CoA (R00238, EC 2.3.1.9). Catalysed by acetyl-CoA C-acetyltransferase: thlA (GARCT_01662), mmgA (GARCT_03380).
  [Dihydrolipoyllysine-residue succinyltransferase] S-glutaryldihydrolipoyllysine => Glutaryl-CoA. Glutaryl-CoA + Enzyme N6-(dihydrolipoyl)lysine <=> CoA + [Dihydrolipoyllysine-residue succinyltransferase] S-glutaryldihydrolipoyllysine (R02571, EC 2.3.1.61). Catalysed by 2-oxoglutarate dehydrogenase E2 component (dihydrolipoamide succinyltransferase): odhB (GARCT_01045).
  Enzyme N6-(dihydrolipoyl)lysine => Enzyme N6-(lipoyl)lysine. Enzyme N6-(dihydrolipoyl)lysine + NAD+ <=> Enzyme N6-(lipoyl)lysine + NADH + H+ (R07618, EC 1.8.1.4). Catalysed by dihydrolipoyl dehydrogenase: pdhD (GARCT_01080), lpd (GARCT_02358).
  Cadaverine => 5-Aminopentanal. Cadaverine + 2-Oxoglutarate <=> 5-Aminopentanal + L-Glutamate (R12214, EC 2.6.1.82). Catalysed by putrescine aminotransferase: patA_2 (GARCT_01452).
  D-Lysine <=> 6-Amino-2-oxohexanoate. D-Lysine + 2-Oxo acid <=> 6-Amino-2-oxohexanoate + D-Amino acid (R02851, EC 2.6.1.21). Catalysed by D-alanine transaminase: dat (GARCT_00648).

This pathway is Lysine degradation - Geobacillus sp. 12AMOR1.
KEGG pathway gea00310
Class: Metabolism > Amino acid metabolism
